# Nitrotoluene degradation - Yersinia enterocolitica subsp. palearctica Y11 (serotype:0:3)
KEGG pathway yey00633
Organism: Yersinia enterocolitica subsp. palearctica Y11 (serotype:0:3) (Prokaryotes > Bacteria > Enterobacteria > Yersinia)
Genes are placed on KEGG's reference pathway by orthology. The organism may not use every step.
Class: Metabolism > Xenobiotics biodegradation and metabolism

Reactions
- Trinitrotoluene => 4-Hydroxylamino-2,6-dinitrotoluene. Trinitrotoluene + 2 NADPH + 2 H+ <=> 4-Hydroxylamino-2,6-dinitrotoluene + 2 NADP+ + H2O (R08014, EC 1.-.-.-). Catalysed by N-ethylmaleimide reductase: Y11_08361.
- 2,4-Diamino-6-nitrotoluene <=> 2,4-Diamino-6-hydroxylaminotoluene (R08034, EC 1.12.99.6). Catalysed by hydrogenase large subunit: Y11_24021; hydrogenase small subunit: Y11_24051.
- Trinitrotoluene => 4-Hydroxylamino-2,6-dinitrotoluene. Trinitrotoluene + 2 NADH + 2 H+ <=> 4-Hydroxylamino-2,6-dinitrotoluene + 2 NAD+ + H2O (R08017, EC 1.-.-.-). Catalysed by N-ethylmaleimide reductase: Y11_08361.
- Trinitrotoluene => 2-Hydroxylamino-4,6-dinitrotoluene. Trinitrotoluene + 2 NADH + 2 H+ <=> 2-Hydroxylamino-4,6-dinitrotoluene + 2 NAD+ + H2O (R08042, EC 1.-.-.-). Catalysed by N-ethylmaleimide reductase: Y11_08361.

Compounds on the reference map, across all species
4-Cresol; (S)-Methylmalonate semialdehyde; 2,4-Dinitrotoluene; 2,4-Diaminotoluene; Trinitrotoluene; 4-Hydroxylamino-2,6-dinitrotoluene; 2-Hydroxylamino-4,6-dinitrotoluene; 4-Amino-2,6-dinitrotoluene; 2-Amino-4,6-dinitrotoluene; 2,4-Diamino-6-nitrotoluene; 2,6-Diamino-4-nitrotoluene; 2-Amino-4-nitrotoluene; 2,4-Diamino-6-hydroxylaminotoluene; 2,4,6-Triaminotoluene; 2,4,6-Trihydroxytoluene; 2,4-Dihydroxylamino-6-nitrotoluene; 4-Amino-2-hydroxylamino-6-nitrotoluene; 4,4',6,6'-Tetranitro-2,2'-azoxytoluene; 2,4',6,6'-Tetranitro-2',4-azoxytoluene; 2,2',6,6'-Tetranitro-4,4'-azoxytoluene; 2-Amino-5-hydroxyl-4-hydroxylamino-6-nitrotoluene; 4-Acetamido-2-amino-6-nitrotoluene; 4-Methyl-5-nitrocatechol; 2-Hydroxy-5-methylquinone; 2,4,5-Trihydroxytoluene; cis,cis-2,4-Dihydroxy-5-methyl-6-oxo-2,4-hexadienoate; 4-Amino-2-nitrotoluene

Related pathways
- Valine, leucine and isoleucine degradation; Toluene degradation
